Transport in Escherichia coli (genome 562.61628) (part 2 of 2)
Subsystem of BiGGr 562_61628, a genome-scale metabolic model of Escherichia coli (genome 562.61628). It holds 132 reactions and 102 genes.
The model file names no subsystems; reactions are grouped by the subsystem or pathway that their identifiers have in BiGG, VMH, KEGG or MetaCyc, so a group may be only a fragment of its pathway.

73. Phosphatidylglycerophosphate transport via ABC system (n-C16:1, periplasm) (__Ecoli_panGEMs__PGP161abcpp)
   ATP(4-) [cytosol] + H2O [cytosol] + Phosphatidylglycerophosphate (dihexadec-9-enoyl, n-C16:1) [cytosol] → ADP(3-) [cytosol] + hydron [cytosol] + Phosphatidylglycerophosphate (dihexadec-9-enoyl, n-C16:1) [periplasm] + phosphate [cytosol]
   Genes: BDJGFDGB_03116

74. Phosphatidylglycerophosphate transport via ABC system (n-C18:1, periplasm) (__Ecoli_panGEMs__PGP181abcpp)
   ATP(4-) [cytosol] + H2O [cytosol] + Phosphatidylglycerophosphate (dioctadec-11-enoyl, n-C18:1) [cytosol] → ADP(3-) [cytosol] + hydron [cytosol] + Phosphatidylglycerophosphate (dioctadec-11-enoyl, n-C18:1) [periplasm] + phosphate [cytosol]
   Genes: BDJGFDGB_03116

75. Phosphatidate transport via ABC system (n-C12:0, periplasm) (__Ecoli_panGEMs__PA120abcpp)
   ATP(4-) [cytosol] + H2O [cytosol] + 1,2-didodecanoyl-sn-glycerol 3-phosphate [cytosol] → ADP(3-) [cytosol] + hydron [cytosol] + 1,2-didodecanoyl-sn-glycerol 3-phosphate [periplasm] + phosphate [cytosol]
   Genes: BDJGFDGB_03116

76. Phosphatidate transport via ABC system (n-C18:1, periplasm) (__Ecoli_panGEMs__PA181abcpp)
   ATP(4-) [cytosol] + H2O [cytosol] + 1,2-dioctadec-11-enoyl-sn-glycerol 3-phosphate [cytosol] → ADP(3-) [cytosol] + hydron [cytosol] + 1,2-dioctadec-11-enoyl-sn-glycerol 3-phosphate [periplasm] + phosphate [cytosol]
   Genes: BDJGFDGB_03116

77. 2-Acyl-sn-glycero-3-phosphoglycerol (n-C14:0) transporter via facilitated diffusion (periplasm) (__Ecoli_panGEMs__2AGPG140tipp)
   2-Acyl-sn-glycero-3-phosphoglycerol (n-C14:0) [periplasm] → 2-Acyl-sn-glycero-3-phosphoglycerol (n-C14:0) [cytosol]
   Genes: BDJGFDGB_00256

78. 2-Acyl-sn-glycero-3-phosphoglycerol (n-C16:0) transporter via facilitated diffusion (periplasm) (__Ecoli_panGEMs__2AGPG160tipp)
   2-Acyl-sn-glycero-3-phosphoglycerol (n-C16:0) [periplasm] → 2-Acyl-sn-glycero-3-phosphoglycerol (n-C16:0) [cytosol]
   Genes: BDJGFDGB_00256

79. Phosphatidylglycerol transport via ABC system (n-C16:0, periplasm) (__Ecoli_panGEMs__PG160abcpp)
   ATP(4-) [cytosol] + H2O [cytosol] + Phosphatidylglycerol (dihexadecanoyl, n-C16:0) [cytosol] → ADP(3-) [cytosol] + hydron [cytosol] + Phosphatidylglycerol (dihexadecanoyl, n-C16:0) [periplasm] + phosphate [cytosol]
   Genes: BDJGFDGB_03116

80. Phosphatidylglycerophosphate transport via ABC system (n-C14:0, periplasm) (__Ecoli_panGEMs__PGP140abcpp)
   ATP(4-) [cytosol] + H2O [cytosol] + Phosphatidylglycerophosphate (ditetradecanoyl, n-C14:0) [cytosol] → ADP(3-) [cytosol] + hydron [cytosol] + Phosphatidylglycerophosphate (ditetradecanoyl, n-C14:0) [periplasm] + phosphate [cytosol]
   Genes: BDJGFDGB_03116

81. Maltohexaose transport via diffusion (extracellular to periplasm) irreversible (__Ecoli_panGEMs__MALTHXtexi)
   Maltohexaose [extracellular space] → Maltohexaose [periplasm]
   Genes: BDJGFDGB_01658

82. Maltohexaose transport via ABC system (periplasm) (__Ecoli_panGEMs__MALTHXabcpp)
   ATP(4-) [cytosol] + H2O [cytosol] + Maltohexaose [periplasm] → ADP(3-) [cytosol] + hydron [cytosol] + Maltohexaose [cytosol] + phosphate [cytosol]
   Genes: BDJGFDGB_01656 and BDJGFDGB_01654 and BDJGFDGB_01655 and BDJGFDGB_01657

83. 2,3-diaminopropionate transport via diffusion (__Ecoli_panGEMs__23DAPPAtex)
   2,3-diaminopropionate [extracellular space] ⇌ 2,3-diaminopropionate [periplasm]
   Genes: BDJGFDGB_02419 or BDJGFDGB_03133 or BDJGFDGB_03626 or BDJGFDGB_04749

84. Murein polymerizing transglycosylase (__Ecoli_panGEMs__MPTG)
   2 undecaprenyldiphospho-N-acetyl-(N-acetylglucosaminyl)muramoyl-L-alanyl-D-gamma-glutamyl-meso-2,6-diaminopimeloyl-D-alanyl-D-alanine(4-) [cytosol] → 2 hydron [cytosol] + Two linked disacharide pentapeptide murein units (uncrosslinked, middle of chain) [periplasm] + 2 ditrans,polycis-undecaprenyl diphosphate(3-) [cytosol]
   Genes: (BDJGFDGB_03269 and BDJGFDGB_02157 and BDJGFDGB_00707) or (BDJGFDGB_00897 and BDJGFDGB_03269 and BDJGFDGB_02157) or (BDJGFDGB_05068 and BDJGFDGB_03269 and BDJGFDGB_02157) or (BDJGFDGB_02221 and BDJGFDGB_03269 and BDJGFDGB_02157)

85. Murein polymerizing transglycosylase 2 (three linked units) (__Ecoli_panGEMs__MPTG2)
   Two linked disacharide pentapeptide murein units (uncrosslinked, middle of chain) [periplasm] + undecaprenyldiphospho-N-acetyl-(N-acetylglucosaminyl)muramoyl-L-alanyl-D-gamma-glutamyl-meso-2,6-diaminopimeloyl-D-alanyl-D-alanine(4-) [cytosol] → hydron [cytosol] + Three linked disacharide pentapeptide murein units (uncrosslinked, middle of chain) [periplasm] + ditrans,polycis-undecaprenyl diphosphate(3-) [cytosol]
   Genes: (BDJGFDGB_02221 and BDJGFDGB_03269 and BDJGFDGB_02157) or (BDJGFDGB_03269 and BDJGFDGB_02157 and BDJGFDGB_00707) or (BDJGFDGB_00897 and BDJGFDGB_03269 and BDJGFDGB_02157) or (BDJGFDGB_05068 and BDJGFDGB_03269 and BDJGFDGB_02157)

86. glucose transport via diffusion (extracellular to periplasm) (GLCtex:2)
   D-glucopyranose [extracellular space] ⇌ D-glucopyranose [periplasm]
   Genes: BDJGFDGB_02419 or BDJGFDGB_03133 or BDJGFDGB_03626 or BDJGFDGB_04749

87. Core oligosaccharide lipid A transport via ABC system (periplasm) (__Ecoli_panGEMs__COLIPAabcpp)
   ATP(4-) [cytosol] + Core oligosaccharide lipid A [cytosol] + H2O [cytosol] → ADP(3-) [cytosol] + Core oligosaccharide lipid A [periplasm] + hydron [cytosol] + phosphate [cytosol]
   Genes: BDJGFDGB_03116

88. Core oligosaccharide lipid A transport via ABC system (periplasm to extracellular) (__Ecoli_panGEMs__COLIPAabctex)
   ATP(4-) [cytosol] + Core oligosaccharide lipid A [periplasm] + H2O [cytosol] → ADP(3-) [cytosol] + Core oligosaccharide lipid A [extracellular space] + hydron [cytosol] + phosphate [cytosol]
   Genes: BDJGFDGB_02799 and BDJGFDGB_00699 and BDJGFDGB_01908 and BDJGFDGB_00700 and BDJGFDGB_00698 and BDJGFDGB_02121 and BDJGFDGB_01907

89. Phosphatidylethanolamine transport via ABC system (n-C14:1, periplasm) (__Ecoli_panGEMs__PE141abcpp)
   ATP(4-) [cytosol] + H2O [cytosol] + Phosphatidylethanolamine (ditetradec-7-enoyl, n-C14:1) [cytosol] → ADP(3-) [cytosol] + hydron [cytosol] + Phosphatidylethanolamine (ditetradec-7-enoyl, n-C14:1) [periplasm] + phosphate [cytosol]
   Genes: BDJGFDGB_03116

90. Phosphatidylethanolamine transport via ABC system (n-C16:1, periplasm) (__Ecoli_panGEMs__PE161abcpp)
   ATP(4-) [cytosol] + H2O [cytosol] + Phosphatidylethanolamine (dihexadec-9enoyl, n-C16:1) [cytosol] → ADP(3-) [cytosol] + hydron [cytosol] + Phosphatidylethanolamine (dihexadec-9enoyl, n-C16:1) [periplasm] + phosphate [cytosol]
   Genes: BDJGFDGB_03116

91. Phosphatidylglycerol transport via ABC system (n-C14:0, periplasm) (__Ecoli_panGEMs__PG140abcpp)
   ATP(4-) [cytosol] + H2O [cytosol] + Phosphatidylglycerol (ditetradecanoyl, n-C14:0) [cytosol] → ADP(3-) [cytosol] + hydron [cytosol] + Phosphatidylglycerol (ditetradecanoyl, n-C14:0) [periplasm] + phosphate [cytosol]
   Genes: BDJGFDGB_03116

92. Phosphatidylglycerol transport via ABC system (n-C14:1, periplasm) (__Ecoli_panGEMs__PG141abcpp)
   ATP(4-) [cytosol] + H2O [cytosol] + Phosphatidylglycerol (ditetradec-7-enoyl, n-C14:1) [cytosol] → ADP(3-) [cytosol] + hydron [cytosol] + Phosphatidylglycerol (ditetradec-7-enoyl, n-C14:1) [periplasm] + phosphate [cytosol]
   Genes: BDJGFDGB_03116

93. Phosphatidylglycerol transport via ABC system (n-C18:0, periplasm) (__Ecoli_panGEMs__PG180abcpp)
   ATP(4-) [cytosol] + H2O [cytosol] + Phosphatidylglycerol (dioctadecanoyl, n-C18:0) [cytosol] → ADP(3-) [cytosol] + hydron [cytosol] + Phosphatidylglycerol (dioctadecanoyl, n-C18:0) [periplasm] + phosphate [cytosol]
   Genes: BDJGFDGB_03116

94. Phosphatidylglycerol transport via ABC system (n-C18:1, periplasm) (__Ecoli_panGEMs__PG181abcpp)
   ATP(4-) [cytosol] + H2O [cytosol] + Phosphatidylglycerol (dioctadec-11-enoyl, n-C18:1) [cytosol] → ADP(3-) [cytosol] + hydron [cytosol] + Phosphatidylglycerol (dioctadec-11-enoyl, n-C18:1) [periplasm] + phosphate [cytosol]
   Genes: BDJGFDGB_03116

95. Phosphatidylglycerophosphate transport via ABC system (n-C14:1, periplasm) (__Ecoli_panGEMs__PGP141abcpp)
   ATP(4-) [cytosol] + H2O [cytosol] + Phosphatidylglycerophosphate (ditetradec-7-enoyl, n-C14:1) [cytosol] → ADP(3-) [cytosol] + hydron [cytosol] + Phosphatidylglycerophosphate (ditetradec-7-enoyl, n-C14:1) [periplasm] + phosphate [cytosol]
   Genes: BDJGFDGB_03116

96. Phosphatidylglycerophosphate transport via ABC system (n-C16:0, periplasm) (__Ecoli_panGEMs__PGP160abcpp)
   ATP(4-) [cytosol] + H2O [cytosol] + Phosphatidylglycerophosphate (dihexadecanoyl, n-C16:0) [cytosol] → ADP(3-) [cytosol] + hydron [cytosol] + Phosphatidylglycerophosphate (dihexadecanoyl, n-C16:0) [periplasm] + phosphate [cytosol]
   Genes: BDJGFDGB_03116

97. Phosphatidylglycerophosphate transport via ABC system (n-C18:0, periplasm) (__Ecoli_panGEMs__PGP180abcpp)
   ATP(4-) [cytosol] + H2O [cytosol] + Phosphatidylglycerophosphate (dioctadecanoyl, n-C18:0) [cytosol] → ADP(3-) [cytosol] + hydron [cytosol] + Phosphatidylglycerophosphate (dioctadecanoyl, n-C18:0) [periplasm] + phosphate [cytosol]
   Genes: BDJGFDGB_03116

98. Phosphatidylglycerol transport via ABC system (n-C12:0, periplasm) (__Ecoli_panGEMs__PG120abcpp)
   ATP(4-) [cytosol] + H2O [cytosol] + Phosphatidylglycerol (didodecanoyl, n-C12:0) [cytosol] → ADP(3-) [cytosol] + hydron [cytosol] + Phosphatidylglycerol (didodecanoyl, n-C12:0) [periplasm] + phosphate [cytosol]
   Genes: BDJGFDGB_03116

99. Phosphatidylethanolamine transport via ABC system (n-C14:0, periplasm) (__Ecoli_panGEMs__PE140abcpp)
   ATP(4-) [cytosol] + H2O [cytosol] + Phosphatidylethanolamine (ditetradecanoyl, n-C14:0) [cytosol] → ADP(3-) [cytosol] + hydron [cytosol] + Phosphatidylethanolamine (ditetradecanoyl, n-C14:0) [periplasm] + phosphate [cytosol]
   Genes: BDJGFDGB_03116

100. 2-Acyl-sn-glycero-3-phosphoethanolamine (n-C14:1) transporter via facilitated diffusion (periplasm) (__Ecoli_panGEMs__2AGPE141tipp)
   2-Acyl-sn-glycero-3-phosphoethanolamine (n-C14:1) [periplasm] → 2-Acyl-sn-glycero-3-phosphoethanolamine (n-C14:1) [cytosol]
   Genes: BDJGFDGB_00256

101. 2-Acyl-sn-glycero-3-phosphoethanolamine (n-C16:1) transporter via facilitated diffusion (periplasm) (__Ecoli_panGEMs__2AGPE161tipp)
   2-Acyl-sn-glycero-3-phosphoethanolamine (n-C16:1) [periplasm] → 2-Acyl-sn-glycero-3-phosphoethanolamine (n-C16:1) [cytosol]
   Genes: BDJGFDGB_00256

102. 2-Acyl-sn-glycero-3-phosphatidate (n-C16:1) transporter via facilitated diffusion (periplasm) (__Ecoli_panGEMs__2AGPA161tipp)
   2-hexadec-9-enoyl-sn-glycerol 3-phosphate [periplasm] → 2-hexadec-9-enoyl-sn-glycerol 3-phosphate [cytosol]
   Genes: BDJGFDGB_00256

103. 2-Acyl-sn-glycero-3-phosphatidate (n-C18:1) transporter via facilitated diffusion (periplasm) (__Ecoli_panGEMs__2AGPA181tipp)
   2-octadec-11-enoyl-sn-glycerol 3-phosphate [periplasm] → 2-octadec-11-enoyl-sn-glycerol 3-phosphate [cytosol]
   Genes: BDJGFDGB_00256

104. 2-Acyl-sn-glycero-3-phosphoglycerol (n-C12:0) transporter via facilitated diffusion (periplasm) (__Ecoli_panGEMs__2AGPG120tipp)
   2-Acyl-sn-glycero-3-phosphoglycerol (n-C12:0) [periplasm] → 2-Acyl-sn-glycero-3-phosphoglycerol (n-C12:0) [cytosol]
   Genes: BDJGFDGB_00256

105. Phosphatidate transport via ABC system (n-C14:1, periplasm) (__Ecoli_panGEMs__PA141abcpp)
   ATP(4-) [cytosol] + H2O [cytosol] + 1,2-ditetradec-7-enoyl-sn-glycerol 3-phosphate [cytosol] → ADP(3-) [cytosol] + hydron [cytosol] + 1,2-ditetradec-7-enoyl-sn-glycerol 3-phosphate [periplasm] + phosphate [cytosol]
   Genes: BDJGFDGB_03116

106. Phosphatidate transport via ABC system (n-C16:1, periplasm) (__Ecoli_panGEMs__PA161abcpp)
   ATP(4-) [cytosol] + H2O [cytosol] + 1,2-dihexadec-9-enoyl-sn-glycerol 3-phosphate [cytosol] → ADP(3-) [cytosol] + hydron [cytosol] + 1,2-dihexadec-9-enoyl-sn-glycerol 3-phosphate [periplasm] + phosphate [cytosol]
   Genes: BDJGFDGB_03116

107. Phosphatidate transport via ABC system (n-C18:0, periplasm) (__Ecoli_panGEMs__PA180abcpp)
   ATP(4-) [cytosol] + H2O [cytosol] + 1,2-dioctadecanoyl-sn-glycerol 3-phosphate [cytosol] → ADP(3-) [cytosol] + hydron [cytosol] + 1,2-dioctadecanoyl-sn-glycerol 3-phosphate [periplasm] + phosphate [cytosol]
   Genes: BDJGFDGB_03116

108. Phosphatidylethanolamine transport via ABC system (n-C12:0, periplasm) (__Ecoli_panGEMs__PE120abcpp)
   ATP(4-) [cytosol] + H2O [cytosol] + Phosphatidylethanolamine (didodecanoyl, n-C12:0) [cytosol] → ADP(3-) [cytosol] + hydron [cytosol] + Phosphatidylethanolamine (didodecanoyl, n-C12:0) [periplasm] + phosphate [cytosol]
   Genes: BDJGFDGB_03116

109. DsbA protein reoxidation reaction (aerobic) (__Ecoli_panGEMs__DSBAO1)
   Periplasmic protein disulfide isomerase I (reduced) [periplasm] + ubiquinone-8 [cytosol] → Periplasmic protein disulfide isomerase I (oxidized) [periplasm] + ubiquinol-8 [cytosol]
   Genes: BDJGFDGB_03374 and BDJGFDGB_01449

110. Thiol:disulfide reductase (DsbC) (__Ecoli_panGEMs__TDSR1)
   Protein disulfide isomerase II (oxidized) [periplasm] + Fused thiol:disulfide interchange protein (reduced) [cytosol] → Protein disulfide isomerase II (reduced) [periplasm] + Fused thiol:disulfide interchange protein (oxidized) [cytosol]
   Genes: BDJGFDGB_00335 and BDJGFDGB_01772

111. 2-Acyl-sn-glycero-3-phosphoethanolamine (n-C18:1) transporter via facilitated diffusion (periplasm) (__Ecoli_panGEMs__2AGPE181tipp)
   2-Acyl-sn-glycero-3-phosphoethanolamine (n-C18:1) [periplasm] → 2-Acyl-sn-glycero-3-phosphoethanolamine (n-C18:1) [cytosol]
   Genes: BDJGFDGB_00256

112. 2-Acyl-sn-glycero-3-phosphatidate (n-C14:0) transporter via facilitated diffusion (periplasm) (__Ecoli_panGEMs__2AGPA140tipp)
   2-tetradecanoyl-sn-glycerol 3-phosphate [periplasm] → 2-tetradecanoyl-sn-glycerol 3-phosphate [cytosol]
   Genes: BDJGFDGB_00256

113. 2-Acyl-sn-glycero-3-phosphatidate (n-C16:0) transporter via facilitated diffusion (periplasm) (__Ecoli_panGEMs__2AGPA160tipp)
   2-hexadecanoyl-sn-glycerol 3-phosphate [periplasm] → 2-hexadecanoyl-sn-glycerol 3-phosphate [cytosol]
   Genes: BDJGFDGB_00256

114. 2-Acyl-sn-glycero-3-phosphatidate (n-C18:0) transporter via facilitated diffusion (periplasm) (__Ecoli_panGEMs__2AGPA180tipp)
   2-octadecanoyl-sn-glycerol 3-phosphate [periplasm] → 2-octadecanoyl-sn-glycerol 3-phosphate [cytosol]
   Genes: BDJGFDGB_00256

115. 2-Acyl-sn-glycero-3-phosphatidate (n-C14:1) transporter via facilitated diffusion (periplasm) (__Ecoli_panGEMs__2AGPA141tipp)
   2-tetradec-7-enoyl-sn-glycerol 3-phosphate [periplasm] → 2-tetradec-7-enoyl-sn-glycerol 3-phosphate [cytosol]
   Genes: BDJGFDGB_00256

116. Phosphatidylethanolamine transport via ABC system (n-C18:1, periplasm) (__Ecoli_panGEMs__PE181abcpp)
   ATP(4-) [cytosol] + H2O [cytosol] + Phosphatidylethanolamine (dioctadec-11-enoyl, n-C18:1) [cytosol] → ADP(3-) [cytosol] + hydron [cytosol] + Phosphatidylethanolamine (dioctadec-11-enoyl, n-C18:1) [periplasm] + phosphate [cytosol]
   Genes: BDJGFDGB_03116

117. Thiol:disulfide reductase (DsbG) (__Ecoli_panGEMs__TDSR2)
   Fused thiol:disulfide interchange protein (reduced) [cytosol] + Periplasmic disulfide isomerase/thiol-disulphide oxidase (oxidized) [periplasm] → Fused thiol:disulfide interchange protein (oxidized) [cytosol] + Periplasmic disulfide isomerase/thiol-disulphide oxidase (reduced) [periplasm]
   Genes: BDJGFDGB_02758 and BDJGFDGB_01772

118. Arabinose modified core oligosaccharide lipid A transport via ABC system (periplasm to extracellular) (__Ecoli_panGEMs__ACOLIPAabctex)
   4-Amino-4-deoxy-L-arabinose modified core oligosaccharide lipid A [periplasm] + ATP(4-) [cytosol] + H2O [cytosol] → 4-Amino-4-deoxy-L-arabinose modified core oligosaccharide lipid A [extracellular space] + ADP(3-) [cytosol] + hydron [cytosol] + phosphate [cytosol]
   Genes: BDJGFDGB_01908 and BDJGFDGB_01907 and BDJGFDGB_00698 and BDJGFDGB_00700 and BDJGFDGB_00699 and BDJGFDGB_02121 and BDJGFDGB_02799

119. Enterobacterial common antigen (x4) core oligosaccharide lipid A transport via ABC system (periplasm to extracellular) (__Ecoli_panGEMs__ECA4COLIPAabctex)
   ATP(4-) [cytosol] + (enterobacterial common antigen)x4 core oligosaccharide lipid A [periplasm] + H2O [cytosol] → ADP(3-) [cytosol] + (enterobacterial common antigen)x4 core oligosaccharide lipid A [extracellular space] + hydron [cytosol] + phosphate [cytosol]
   Genes: BDJGFDGB_01908 and BDJGFDGB_01907 and BDJGFDGB_00698 and BDJGFDGB_00700 and BDJGFDGB_00699 and BDJGFDGB_02121 and BDJGFDGB_02799

120. Core oligosaccharide lipid A diphosphate transport via ABC system (periplasm to extracellular) (__Ecoli_panGEMs__COLIPAPabctex)
   ATP(4-) [cytosol] + Core oligosaccharide lipid A diphosphate [periplasm] + H2O [cytosol] → ADP(3-) [cytosol] + Core oligosaccharide lipid A diphosphate [extracellular space] + hydron [cytosol] + phosphate [cytosol]
   Genes: BDJGFDGB_01908 and BDJGFDGB_01907 and BDJGFDGB_00698 and BDJGFDGB_00700 and BDJGFDGB_00699 and BDJGFDGB_02121 and BDJGFDGB_02799

121. 23dhbsz3 Fe III transport via ABC system periplasm (__Ecoli_panGEMs__DHBSZ3FEabcpp)
   ATP(4-) [cytosol] + 2-3-dihydroxybenzoylserine trimer-Fe-III [periplasm] + H2O [cytosol] → ADP(3-) [cytosol] + 2-3-dihydroxybenzoylserine trimer-Fe-III [cytosol] + hydron [cytosol] + phosphate [cytosol]
   Genes: BDJGFDGB_02740 and BDJGFDGB_02741 and BDJGFDGB_02742 and BDJGFDGB_02744

122. FAD transporter, periplasm (__Ecoli_panGEMs__FADt)
   FAD [cytosol] → FAD [periplasm]
   Genes: BDJGFDGB_04383

123. Transport of poly-?-1,6-N-acetyl-D-glucosamine (poly-?-1,6-N-acetyl-D-glucosamine synthase) (__Ecoli_panGEMs__PUACGAMtr)
   Poly-?-1,6-N-acetyl-D-glucosamine [cytosol] → Poly-?-1,6-N-acetyl-D-glucosamine [periplasm]
   Genes: BDJGFDGB_03215 and BDJGFDGB_03217

124. FAD transport, outer membrane (__Ecoli_panGEMs__FADtex)
   FAD [periplasm] ⇌ FAD [extracellular space]
   Genes: BDJGFDGB_02419 or BDJGFDGB_04749 or BDJGFDGB_03626 or BDJGFDGB_03133

125. 1-O-methyl-Beta-D-glucuronate via diffusion (extracellular) (__Ecoli_panGEMs__METGLCURtex)
   1-O-methyl-Beta-D-glucuronate [extracellular space] ⇌ 1-O-methyl-Beta-D-glucuronate [periplasm]
   Genes: BDJGFDGB_03626 or BDJGFDGB_02419 or BDJGFDGB_04749 or BDJGFDGB_03133

126. FMN transporter, periplasm (__Ecoli_panGEMs__FMNt)
   FMN [cytosol] → FMN [periplasm]
   Genes: BDJGFDGB_04383

127. FMN transport, outer membrane (__Ecoli_panGEMs__FMNtex)
   FMN [periplasm] ⇌ FMN [extracellular space]
   Genes: BDJGFDGB_03133 or BDJGFDGB_02419 or BDJGFDGB_04749 or BDJGFDGB_03626

128. manganese transport in via permease (no H+) (MN2tpp:2)
   manganese(2+) [cytosol] → manganese(2+) [periplasm]
   Genes: BDJGFDGB_04199

129. O16 antigen (x4) core oligosaccharide lipid A transport via ABC system (periplasm to extracellular) (__Ecoli_panGEMs__O16A4COLIPAabctex)
   ATP(4-) [cytosol] + H2O [cytosol] + (O16 antigen)x4 core oligosaccharide lipid A [periplasm] → ADP(3-) [cytosol] + hydron [cytosol] + (O16 antigen)x4 core oligosaccharide lipid A [extracellular space] + phosphate [cytosol]
   Genes: BDJGFDGB_01908 and BDJGFDGB_01907 and BDJGFDGB_00698 and BDJGFDGB_00700 and BDJGFDGB_00699 and BDJGFDGB_02121 and BDJGFDGB_02799

130. Phosphoethanolamine lipid A transport via ABC system (periplasm to extracellular) (__Ecoli_panGEMs__ENLIPAabctex)
   ATP(4-) [cytosol] + Phosphoethanolamine KDO(2)-lipid (A) [periplasm] + H2O [cytosol] → ADP(3-) [cytosol] + Phosphoethanolamine KDO(2)-lipid (A) [extracellular space] + hydron [cytosol] + phosphate [cytosol]
   Genes: BDJGFDGB_01908 and BDJGFDGB_01907 and BDJGFDGB_00698 and BDJGFDGB_00700 and BDJGFDGB_00699 and BDJGFDGB_02121 and BDJGFDGB_02799

131. O16 antigen (flippase, cytoplasm to periplasm) (__Ecoli_panGEMs__O16AUNDtpp)
   O16 antigen undecaprenyl diphosphate [cytosol] → O16 antigen undecaprenyl diphosphate [periplasm]
   Genes: GAP

132. Phosphoethanolamine lipid IVa transport via vector periplasm to extracellular (__Ecoli_panGEMs__ENLIPIDAt2ex)
   1' Phosphoethanolamin lipidIVa [periplasm] → Periplasmic lipid A binding protein [periplasm] + 1' Phosphoethanolamin lipidIVa [extracellular space]
   Genes: BDJGFDGB_03677 and BDJGFDGB_03678